Porphyrin and chlorophyll metabolism in Isosphaera pallida (strain ATCC 43644 / DSM 9630 / IS1B)
Subsystem of Path2Models BMID000000140640, a genome-scale metabolic model of Isosphaera pallida (strain ATCC 43644 / DSM 9630 / IS1B). It holds 42 reactions and 39 genes.
The model assigns no subsystems; reactions are grouped by the KEGG pathway of their KEGG reaction, so a group may be only a fragment of its pathway. Arrows are two-way because the pipeline did not curate directions.

1. protoheme IX farnesyltransferase, EC 2.5.1.-
   H2O + heme b + Farnesyl diphosphate <=> diphosphate(3-) + ferroheme o  (intracellular)
   Genes: Isop_0871 or MetaCyc_GI5T_881_MONOMER

2. R07412
   ferroheme o <=> heme a  (intracellular)
   Genes: Isop_0870

3. L-glutamate:tRNA(Glu) ligase (AMP-forming), EC 6.1.1.17, 6.1.1.24
   ATP + L-glutamate + tRNA(Glu) <=> diphosphate(3-) + AMP + L-glutamyl-tRNA(Glu)  (intracellular)
   Genes: Isop_2192 or Isop_2505 or MetaCyc_GI5T_2542_MONOMER

4. L-glutamate-semialdehyde: NADP+ oxidoreductase(L-glutamyl-tRNA(Glu)-forming), EC 1.2.1.70
   H(+) + NADPH + L-glutamyl-tRNA(Glu) <=> (S)-4-amino-5-oxopentanoic acid zwitterion + NADP(+) + tRNA(Glu)  (intracellular)
   Genes: Isop_3547 or MetaCyc_GI5T_3602_MONOMER

5. (S)-4-Amino-5-oxopentanoate 4,5-aminomutase, EC 5.4.3.8
   5-aminolevulinate <=> (S)-4-amino-5-oxopentanoic acid zwitterion  (intracellular)
   Genes: Isop_2916 or MetaCyc_GI5T_2960_MONOMER

6. magnesium-protoporphyrin-IX 13-monomethyl ester,NADPH:oxygen oxidoreductase (hydroxylating), EC 1.14.13.81
   H2O + NADP(+) + 131-hydroxy-magnesium-protoporphyrin IX 13-monomethyl ester <=> H(+) + dioxygen + NADPH + magnesium-protoporphyrin IX 13-monomethyl ester  (intracellular)

7. S-adenosyl-L-methionine:magnesium-protoporphyrin-IX O-methyltransferase, EC 2.1.1.11
   S-adenosyl-L-homocysteine + magnesium-protoporphyrin IX 13-monomethyl ester <=> S-adenosyl-L-methionine + Mg-protoporphyrin  (intracellular)

8. coproporphyrinogen-III:S-adenosyl-L-methionine oxidoreductase(decarboxylating), EC 1.3.99.22
   2 CO(2) + 2 5'-deoxyadenosine + protoporphyrinogen(2-) + 2 L-methionine zwitterion <=> 2 S-adenosyl-L-methionine + coproporphyrinogen III(4-)  (intracellular)
   Genes: Isop_2369 or MetaCyc_GI5T_2405_MONOMER

9. S-adenosyl-L-methionine:uroporphyrin-III C-methyltransferase, EC 2.1.1.107
   H(+) + 2 S-adenosyl-L-homocysteine + dihydrosirohydrochlorin <=> 2 S-adenosyl-L-methionine + uroporphyrinogen III(8-)  (intracellular)
   Genes: Isop_3300

10. S-Adenosyl-L-methionine:1-precorrin-6Y C5,15-methyltransferase (C-12-decarboxylating), EC 2.1.1.132
   2 H(+) + CO(2) + precorrin-8X(7-) + 2 S-adenosyl-L-homocysteine <=> 2 S-adenosyl-L-methionine + precorrin-6B  (intracellular)
   Genes: Isop_3631 or MetaCyc_GI5T_3688_MONOMER

11. S-adenosyl-L-methionine:precorrin-4 C11 methyltransferase, EC 2.1.1.133
   H(+) + precorrin-5(8-) + S-adenosyl-L-homocysteine <=> precorrin-4(8-) + S-adenosyl-L-methionine  (intracellular)
   Genes: MetaCyc_GI5T_3353_MONOMER

12. Uroporphyrinogen-III carboxy-lyase, EC 4.1.1.37
   4 H(+) + uroporphyrinogen III(8-) <=> 4 CO(2) + coproporphyrinogen III(4-)  (intracellular)
   Genes: Isop_2110 or MetaCyc_GI5T_2143_MONOMER

13. Uroporphyrinogen I carboxy-lyase, EC 4.1.1.37
   4 H(+) + uroporphyrinogen I <=> 4 CO(2) + coproporphyrinogen I  (intracellular)
   Genes: Isop_2110 or MetaCyc_GI5T_2143_MONOMER

14. L-threonine-O-3-phosphate carboxy-lyase, EC 4.1.1.81
   H(+) + O-phosphonato-L-threonine(2-) <=> CO(2) + (R)-1-ammoniopropan-2-yl phosphate(1-)  (intracellular)
   Genes: Isop_1084

15. adenosylcobyric acid:(R)-1-aminopropan-2-yl phosphate ligase, EC 6.3.1.10
   H(+) + ADP + adenosylcobinamide phosphate(1-) + phosphate <=> (R)-1-ammoniopropan-2-yl phosphate(1-) + ATP + adenosylcobyrate  (intracellular)

16. R05225, EC 6.3.5.10
   4 H(+) + 4 ADP + adenosylcobyrate + 4 L-glutamate + 4 phosphate <=> adenosylcob(III)yrinate a,c-diamide + 4 H2O + 4 ATP + 4 L-glutamine zwitterion  (intracellular)
   Genes: MetaCyc_GI5T_2414_MONOMER

17. R05224, EC 6.3.5.9
   2 H2O + 2 ATP + 2 L-glutamine zwitterion + hydrogenobyrinate <=> 2 H(+) + 2 ADP + 2 L-glutamate + 2 phosphate + hydrogenobyrinate a,c-diamide  (intracellular)
   Genes: Isop_3350 or MetaCyc_GI5T_2414_MONOMER

18. cobyrinate:L-glutamine amido-ligase (ADP-forming), EC 6.3.5.11
   2 H(+) + 2 ADP + 2 L-glutamate + 2 phosphate + cob(II)yrinic acid a,c diamide(4-) <=> cob(II)yrinate(6-) + 2 H2O + 2 ATP + 2 L-glutamine zwitterion  (intracellular)
   Genes: Isop_3350

19. hydrogenobyrinic-acid-a,c-diamide:cobalt cobalt-ligase (ADP-forming), EC 6.6.1.2
   H2O + ATP + Co(2+) + hydrogenobyrinate a,c-diamide <=> 3 H(+) + ADP + phosphate + cob(II)yrinic acid a,c diamide(4-)  (intracellular)

20. Coproporphyrinogen:oxygen oxidoreductase(decarboxylating), EC 1.3.3.3
   2 H(+) + dioxygen + coproporphyrinogen III(4-) <=> 2 CO(2) + 2 H2O + protoporphyrinogen(2-)  (intracellular)
   Genes: Isop_2369

21. protoporphyrinogen-IX:oxygen oxidoreductase, EC 1.3.3.4
   3 hydrogen peroxide + Protoporphyrin <=> protoporphyrinogen(2-) + 3 dioxygen  (intracellular)
   Genes: Isop_3214 or MetaCyc_GI5T_3263_MONOMER

22. Hemoglobin:oxygen oxidoreductase (alpha-methylene-oxydizing, hydroxylating), EC 1.14.99.3
   Fe(3+) + 3 H2O + carbon monoxide(1+) + biliverdin(2-) + FAD + globin <=> FADH2 + 3 dioxygen + hemoglobin  (intracellular)
   Genes: Isop_2223

23. magnesium-protoporphyrin-IX 13-monomethyl ester,NADPH:oxygen oxidoreductase (hydroxylating), EC 1.14.13.81
   2 H2O + NADP(+) + 131-oxo-magnesium-protoporphyrin IX 13-monomethyl ester <=> H(+) + dioxygen + NADPH + 131-hydroxy-magnesium-protoporphyrin IX 13-monomethyl ester  (intracellular)

24. magnesium-protoporphyrin-IX 13-monomethyl ester,NADPH:oxygen oxidoreductase (hydroxylating), EC 1.14.13.81
   2 H2O + NADP(+) + divinyl protochlorophyllide a <=> H(+) + dioxygen + NADPH + 131-oxo-magnesium-protoporphyrin IX 13-monomethyl ester  (intracellular)

25. protoporphyrinogen IX:menaquinone oxidoreductase, EC 1.3.5.3
   Protoporphyrin + 3 Menaquinol <=> protoporphyrinogen(2-) + 3 Menaquinone  (intracellular)
   Genes: Isop_3214

26. Hydroxymethylbilane hydro-lyase(cyclizing), EC 4.2.1.75
   H2O + uroporphyrinogen III(8-) <=> preuroporphyrinogen(8-)  (intracellular)
   Genes: Isop_3300

27. porphobilinogen:(4-[2-carboxyethyl]-3-[carboxymethyl]pyrrol-2-yl)methyltransferase (hydrolysing), EC 2.5.1.61, 4.2.1.24, 4.3.1.8
   H2O + 4 porphobilinogen(1-) <=> 4 NH4(+) + preuroporphyrinogen(8-)  (intracellular)
   Genes: Isop_0197

28. Magnesium-protoporphyrin IX chelatase, EC 6.6.1.1
   H2O + ATP + Mg(2+) + Protoporphyrin <=> 3 H(+) + ADP + phosphate + Mg-protoporphyrin  (intracellular)
   Genes: Isop_3536 or MetaCyc_GI5T_271_MONOMER or MetaCyc_GI5T_3591_MONOMER

29. Chlorophyllide-a:NADP+ 7,8-oxidoreductase, EC 1.3.1.33
   H(+) + NADPH + monovinyl protochlorophyllide a <=> NADP(+) + chlorophyllide a  (intracellular)

30. ATP-dependent ferredoxin:protochlorophyllide-a 7,8-oxidoreductase, EC 1.3.7.7
   reduced ferredoxin + 2 ATP + chlorophyllide a <=> oxidized ferredoxin + 2 ADP + 2 phosphate + monovinyl protochlorophyllide a  (intracellular)

31. chlorophyllide-a:NADP+ oxidoreductase, EC 1.3.1.33, 1.3.1.75
   H(+) + NADPH + divinyl protochlorophyllide a <=> NADP(+) + monovinyl protochlorophyllide a  (intracellular)

32. R05222, EC 2.7.7.62
   H(+) + GTP + adenosylcobinamide phosphate(1-) <=> diphosphate(3-) + adenosylcobinamide-GDP  (intracellular)

33. R05223, EC 2.7.8.26
   H(+) + GMP(3-) + adenosylcobalamin <=> adenosylcobinamide-GDP + alpha-ribazole  (intracellular)
   Genes: Isop_2402 or MetaCyc_GI5T_2438_MONOMER

34. R04594, EC 3.1.3.73
   alpha-ribazole + phosphate <=> alpha-ribazole 5'-phosphate(2-) + H2O  (intracellular)

35. Nicotinate-nucleotide:dimethylbenzimidazole phospho-D-ribosyltransferase, EC 2.4.2.21
   H(+) + alpha-ribazole 5'-phosphate(2-) + nicotinate <=> 5,6-dimethylbenzimidazole + nicotinate beta-D-ribonucleotide  (intracellular)
   Genes: Isop_2403 or MetaCyc_GI5T_2439_MONOMER

36. protoheme ferro-lyase (protoporphyrin-forming), EC 4.99.1.1
   2 H(+) + heme b <=> Fe(2+) + Protoporphyrin  (intracellular)
   Genes: Isop_1221 or MetaCyc_GI5T_1235_MONOMER

37. S-Adenosyl-L-methionine:uroporphyrin-III C-methyltransferase, EC 4.99.1.4
   H(+) + 2 H(+) + siroheme <=> Fe(2+) + sirohydrochlorin  (intracellular)
   Genes: Isop_3697 or MetaCyc_GI5T_3757_MONOMER

38. S-Adenosyl-L-methionine:uroporphyrin-III C-methyltransferase, EC 1.3.1.76, 2.1.1.107
   H(+) + NADH(2-) + sirohydrochlorin <=> NAD(+) + dihydrosirohydrochlorin  (intracellular)
   Genes: Isop_3697

39. 5-aminolevulinate hydro-lyase (adding 5-aminolevulinate and cyclizing; porphobilinogen-forming), EC 4.2.1.24
   H(+) + 2 H2O + porphobilinogen(1-) <=> 2 5-aminolevulinate  (intracellular)
   Genes: Isop_2023 or MetaCyc_GI5T_2055_MONOMER

40. Precorrin 8X 11,12-methylmutase, EC 5.4.1.2
   H(+) + precorrin-8X(7-) <=> hydrogenobyrinate  (intracellular)

41. ATP:cob(I)alamin Co-beta-adenosyltransferase, EC 2.5.1.17
   H(+) + ATP + cob(I)alamin <=> triphosphate(4-) + adenosylcobalamin  (intracellular)
   Genes: MetaCyc_GI5T_236_MONOMER

42. ATP:cobinamide Cobeta-adenosyltransferase, EC 2.5.1.17
   H(+) + cob(I)inamide + ATP <=> triphosphate(4-) + adenosylcobinamide  (intracellular)
   Genes: MetaCyc_GI5T_236_MONOMER

Genes: Isop_2369, MetaCyc_GI5T_2405_MONOMER, Isop_0871, MetaCyc_GI5T_881_MONOMER, Isop_1221, MetaCyc_GI5T_1235_MONOMER, Isop_3536, MetaCyc_GI5T_271_MONOMER, MetaCyc_GI5T_3591_MONOMER, Isop_3214, MetaCyc_GI5T_3263_MONOMER, Isop_2110, MetaCyc_GI5T_2143_MONOMER, Isop_3300, Isop_0197, Isop_2023, MetaCyc_GI5T_2055_MONOMER, Isop_2916, MetaCyc_GI5T_2960_MONOMER, Isop_3547, MetaCyc_GI5T_3602_MONOMER, Isop_2192, Isop_2505, MetaCyc_GI5T_2542_MONOMER, Isop_3697, MetaCyc_GI5T_3757_MONOMER, Isop_3350, MetaCyc_GI5T_2414_MONOMER, Isop_1084, Isop_2402, MetaCyc_GI5T_2438_MONOMER, Isop_2403, MetaCyc_GI5T_2439_MONOMER, Isop_0870, Isop_3631, MetaCyc_GI5T_3688_MONOMER, Isop_2223, MetaCyc_GI5T_3353_MONOMER, MetaCyc_GI5T_236_MONOMER